Cardiolipin Biosynthesis CL(a-13:0/i-12:0/i-13:0/18:2(9Z,11Z))[rac] (SMP0375607)

Organism: Homo sapiens
Category: Metabolite Pathway / Metabolic

Summary:
Cardiolipin (CL) is an important component of the inner mitochondrial membrane where it constitutes about 20% of the total lipid composition. It is essential for the optimal function of numerous enzymes that are involved in mitochondrial energy metabolism (Wikipedia). Cardiolipin biosynthesis occurs mainly in the mitochondria, but there also exists an alternative synthesis route for CDP-diacylglycerol that takes place in the endoplasmic reticulum. This second route may supplement this pathway. All membrane-localized enzymes are coloured dark green in the image. First, dihydroxyacetone phosphate (or glycerone phosphate) from glycolysis is used by the cytosolic enzyme glycerol-3-phosphate dehydrogenase [NAD(+)] to synthesize sn-glycerol 3-phosphate. Second, the mitochondrial outer membrane enzyme glycerol-3-phosphate acyltransferase esterifies an acyl-group to the sn-1 position of sn-glycerol 3-phosphate to form 1-acyl-sn-glycerol 3-phosphate (lysophosphatidic acid or LPA). Third, the enzyme 1-acyl-sn-glycerol-3-phosphate acyltransferase converts LPA into phosphatidic acid (PA or 1,2-diacyl-sn-glycerol 3-phosphate) by esterifying an acyl-group to the sn-2 position of the glycerol backbone. PA is then transferred to the inner mitochondrial membrane to continue cardiolipin synthesis. Fourth, magnesium-dependent phosphatidate cytidylyltransferase catalyzes the conversion of PA into CDP-diacylglycerol. Fifth, CDP-diacylglycerol--glycerol-3-phosphate 3-phosphatidyltransferase synthesizes phosphatidylglycerophosphate (PGP). Sixth, phosphatidylglycerophosphatase and protein-tyrosine phosphatase dephosphorylates PGP to form phosphatidylglycerol (PG). Last, cardiolipin synthase catalyzes the synthesis of cardiolipin by transferring a phosphatidyl group from a second CDP-diacylglycerol to PG. It requires a divalent metal cation cofactor.

Reactions among these elements:
1. Dihydroxyacetone phosphate + NADH => Glycerol 3-phosphate + NAD; catalysed by Glycerol-3-phosphate dehydrogenase [NAD(+)], cytoplasmic (GPD1)
2. Anteisotridecanoyl-CoA + Glycerol 3-phosphate => Coenzyme A + LysoPA(a-13:0/0:0); catalysed by Glycerol-3-phosphate acyltransferase (GPAM)
3. LysoPA(a-13:0/0:0) + Isododecanoyl-CoA => PA(a-13:0/i-12:0) + Coenzyme A; catalysed by 1-Acyl-sn-glycerol-3-phosphate acyltransferase epsilon (AGPAT5)
4. Cytidine triphosphate + PA(a-13:0/i-12:0) => Pyrophosphate + CDP-DG(a-13:0/i-12:0); catalysed by Phosphatidate cytidylyltransferase 2 (CDS2)
5. CDP-DG(a-13:0/i-12:0) + Glycerol 3-phosphate => PGP(a-13:0/i-12:0) + Cytidine monophosphate; catalysed by CDP-diacylglycerol--glycerol-3-phosphate 3-phosphatidyltransferase, mitochondrial (PGS1)

Proteins:
Glycerol-3-phosphate dehydrogenase [NAD(+)], cytoplasmic (GPD1, P21695); 1-Acyl-sn-glycerol-3-phosphate acyltransferase epsilon (AGPAT5, Q9NUQ2); Phosphatidate cytidylyltransferase 2 (CDS2, O95674); CDP-diacylglycerol--glycerol-3-phosphate 3-phosphatidyltransferase, mitochondrial (PGS1, Q32NB8); Phosphatidylglycerophosphatase and protein-tyrosine phosphatase 1 (PTPMT1, Q8WUK0); Cardiolipin synthase (CRLS1, Q9UJA2); Glycerol-3-phosphate acyltransferase

Genes in the diagram:
GPAM

Metabolites:
Anteisotridecanoyl-CoA; CDP-DG(a-13:0/i-12:0); CDP-DG(i-13:0/18:2(9Z,11Z)); Coenzyme A; Cytidine monophosphate; Cytidine triphosphate; Dihydroxyacetone phosphate; Glycerol 3-phosphate; Hydrogen Ion; Isododecanoyl-CoA; LysoPA(a-13:0/0:0); NAD; NADH; PA(a-13:0/i-12:0); PG(16:0/16:0); PGP(a-13:0/i-12:0); Phosphate; Pyrophosphate; Water

References:
PMID 16678169, PMID 21173190, PMID 22409430, PMID 18238778, PMID 16460752, PMID 24549054, PMID 7772607, PMID 14702039, PMID 17974005